One subsystem of AGORA2 Streptococcus agalactiae LADL 90 503, a genome-scale metabolic model of Streptococcus agalactiae LADL 90 503, version 2.01: 4 reactions and 9 genes.

- CDP-3,6-dideoxy-D-glucose <-> CDP-3,6-dideoxy-D-mannose in the cytosol. CDP-3,6-dideoxy-D-glucose 2-epimerase, encoded by WP_000717634.1 or GBS90503_RS03435.
- dTTP + D-Glucose 1-phosphate + H+ -> dTDP-glucose(2-) + Diphosphate in the cytosol. Glucose-1-Phosphate Thymidylyltransferase (EC 2.7.7.24), encoded by GBS90503_RS06100 or WP_000676114.1.
- dTDP-glucose(2-) -> dTDP-4-dehydro-6-deoxy-alpha-D-glucose(2-) + H2O in the cytosol. DTDPglucose 4, 6-Dehydratase (EC 4.2.1.46), encoded by GBS90503_RS06110 or GBS90503_RS05985 or WP_000134277.1.
- ATP + alpha-D-Ribose 5-phosphate <-> ADP + H+ + D-Ribose 1,5-bisphosphate in the cytosol. ATP:D-ribose-5-phosphate 1-phosphotransferase, encoded by WP_000068108.1 or GBS90503_RS10365.

Subsystem: Nucleotide sugar metabolism